cyanide degradation in an organism or community that the file does not name
Subsystem of SRR22360824_bin.10 (ParkinsonLab/Chicken_microbiome), a genome-scale metabolic model of an organism or community that the file does not name. It holds 3 reactions and 1 gene.

1. Cysteine hydrogen-sulfide-lyase (adding HCN), EC 4.4.1.9
   HCN + Cysteine <-> H+ + H2S + L-3-Cyanoalanine  (cytosol)
   Genes: k141_170024_3937_3026
   KEGG R02846, R03524; MetaNetX MNXR107771

2. L-cysteine hydrogen-sulfide-lyase (adding HCN), EC 4.4.1.9
   L-Cysteine + HCN -> H+ + H2S + L-3-Cyanoalanine  (cytosol)
   Genes: k141_170024_3937_3026
   KEGG R02846, R03524; MetaNetX MNXR107771

3. Cysteine hydrogen-sulfide-lyase (adding HCN), EC 4.4.1.9
   HCN + D-Cysteine -> H+ + H2S + L-3-Cyanoalanine  (cytosol)
   Genes: k141_170024_3937_3026